Aggregatibacter aphrophilus NJ8700 (cgj-tang/MAMBO_MCMC_run): COA SYNTHESIS
Organism: Aggregatibacter aphrophilus NJ8700
5 reactions and 5 genes.
The model file names no subsystems; reactions are grouped by the subsystem or pathway that their identifiers have in BiGG, VMH, KEGG or MetaCyc, so a group may be only a fragment of its pathway.

1. 2 dehydropantoate formaldehyde lyase 3 methyl 2 oxobutanoate forming
   2-Dehydropantoate ⇌ 3-methyl-2-oxobutanoate + formaldehyde  (cytosol)
   Genes: g.2675.peg.643

2. 2 dehydropantoate 2 reductase, EC 1.1.1.169
   2-Dehydropantoate + H+ + NADPH ⇌ NADP+ + (R)-Pantoate  (cytosol)
   Genes: g.2675.peg.1990

3. ATP:pantothenate 4-phosphotransferase Pantothenate and CoA biosynthesis EC:2.7.1.33
   ATP + pantetheine ⇌ ADP + H+ + Pantetheine 4'-phosphate  (cytosol)
   Genes: g.2675.peg.1550

4. Phosphopantetheine adenylyltransferase (EC 2.7.7.3)
   ATP + H+ + Pantetheine 4'-phosphate → Dephospho-CoA + Diphosphate  (cytosol)
   Genes: 634176.4.peg.2048

5. (R)-4-Phosphopantothenate:L-cysteine ligase EC:6.3.2.5
   D-4'-Phosphopantothenate + CTP + L-cysteine → N-((R)-4-Phosphopantothenoyl)-L-cysteine + CMP + H+ + Diphosphate  (cytosol)
   Genes: g.2675.peg.1577

Genes: g.2675.peg.643, g.2675.peg.1990, 634176.4.peg.2048, g.2675.peg.1550, g.2675.peg.1577